Streptomycin biosynthesis in Gardnerella vaginalis
Subsystem of 2702.527 (emmamglass/bacterialvaginosis_interactions), a genome-scale metabolic model of Gardnerella vaginalis. It holds 6 reactions and 10 genes.
The model file names no subsystems; reactions are grouped by the subsystem or pathway that their identifiers have in BiGG, VMH, KEGG or MetaCyc, so a group may be only a fragment of its pathway.
Gene identifiers with a prefix, such as gvh:HMPREF9231_0053, appear to be sequence matches in KEGG and can belong to other species.

1. Hexokinase, EC 2.7.1.1, 2.7.1.2
   ATP + D-Glucose <=> ADP + H+ + D-glucose-6-phosphate  (cytosol)
   Genes: gvh:HMPREF9231_0053 or gvg:HMPREF0421_20897 or pmo:Pmob_0855 or art:Arth_0580 or cth:Cthe_0390

2. 1D-myo-inositol-3-phosphate lyase (isomerizing), EC 5.5.1.4
   6-O-phosphonato-alpha-D-glucopyranose => Inositol 3-phosphate  (cytosol)
   Genes: gvh:HMPREF9231_1287

3. Myo-Inositol-1(Or 4)-Monophosphatase, EC 3.1.3.25
   H2O + Inositol 3-phosphate => Phosphate + L-Inositol  (cytosol)
   Genes: gvg:HMPREF0421_20796

4. Dttp:Alpha-D-Glucose-1-Phosphate Thymidylyltransferase, EC 2.7.7.24
   TTP + Glucose-1-phosphate <=> PPi + dTDPglucose  (cytosol)
   Genes: gvg:HMPREF0421_20399

5. Dtdp-Glucose 4,6-Dehydratase, EC 4.2.1.46
   dTDPglucose => H2O + dTDP-4-oxo-6-deoxy-D-glucose  (cytosol)
   Genes: gvh:HMPREF9231_1155

6. dTDP-4-dehydro-6-deoxy-D-glucose 3,5-epimerase, EC 5.1.3.13
   dTDP-4-oxo-6-deoxy-D-glucose <=> dTDP-4-oxo-L-rhamnose  (cytosol)
   Genes: mhos:CXR34_13810

Genes: mhos:CXR34_13810, gvh:HMPREF9231_0053, gvg:HMPREF0421_20897, pmo:Pmob_0855, art:Arth_0580, cth:Cthe_0390, gvh:HMPREF9231_1287, gvh:HMPREF9231_1155, gvg:HMPREF0421_20399, gvg:HMPREF0421_20796